Cardiolipin Biosynthesis CL(a-13:0/i-14:0/i-13:0/i-19:0) (SMP0046037, PW046943)

Organism: Homo sapiens
Category: Metabolite Pathway / Disease

Description:
Cardiolipin (CL) is an important component of the inner mitochondrial membrane where it constitutes about 20% of the total lipid composition. It is essential for the optimal function of numerous enzymes that are involved in mitochondrial energy metabolism. (Wikipedia) Cardiolipin biosynthesis occurs mainly in the mitochondria, but there also exists an alternative synthesis route for CDP-diacylglycerol that takes place in the endoplasmic reticulum. This second route may supplement this pathway. All membrane-localized enzymes are coloured dark green in the image. First, dihydroxyacetone phosphate (or glycerone phosphate) from glycolysis is used by the cytosolic enzyme glycerol-3-phosphate dehydrogenase [NAD(+)] to synthesize sn-glycerol 3-phosphate. Second, the mitochondrial outer membrane enzyme glycerol-3-phosphate acyltransferase esterifies an acyl-group to the sn-1 position of sn-glycerol 3-phosphate to form 1-acyl-sn-glycerol 3-phosphate (lysophosphatidic acid or LPA). Third, the enzyme 1-acyl-sn-glycerol-3-phosphate acyltransferase converts LPA into phosphatidic acid (PA or 1,2-diacyl-sn-glycerol 3-phosphate) by esterifying an acyl-group to the sn-2 position of the glycerol backbone. PA is then transferred to the inner mitochondrial membrane to continue cardiolipin synthesis. Fourth, magnesium-dependent phosphatidate cytidylyltransferase catalyzes the conversion of PA into CDP-diacylglycerol. Fifth, CDP-diacylglycerol--glycerol-3-phosphate 3-phosphatidyltransferase synthesizes phosphatidylglycerophosphate (PGP). Sixth, phosphatidylglycerophosphatase and protein-tyrosine phosphatase dephosphorylates PGP to form phosphatidylglycerol (PG). Last, cardiolipin synthase catalyzes the synthesis of cardiolipin by transferring a phosphatidyl group from a second CDP-diacylglycerol to PG. It requires a divalent metal cation cofactor. Newly synthesized cardiolipins undergo remodeling, a process carried out by the enzyme tafazzin. A mutated tafazzin gene disrupts this post-synthetic remodeling and causes Barth syndrome (BTHS), an X-linked human disease (PMID: 16973164). BTHS patients seem to lack acyl specificity and consequently, many potential cardiolipin species can exist (PMID: 16226238).

Reactions and transport:
1. NADH + Dihydroxyacetone phosphate + Hydrogen Ion => NAD + Glycerol 3-phosphate; enzyme: Glycerol-3-phosphate dehydrogenase [NAD(+)], cytoplasmic (GPD1)
2. Anteisotridecanoyl-CoA + Glycerol 3-phosphate => Coenzyme A + LPA(a-13:0/0:0); enzyme: Glycerol-3-phosphate acyltransferase 1, mitochondrial (GPAM)
3. LPA(a-13:0/0:0) + Isotetradecanoyl-CoA => Coenzyme A + PA(a-13:0/i-14:0); enzyme: 1-acyl-sn-glycerol-3-phosphate acyltransferase epsilon (AGPAT5)
4. Cytidine triphosphate + PA(a-13:0/i-14:0) => CDP-DG(a-13:0/i-14:0) + Pyrophosphate; enzyme: Phosphatidate cytidylyltransferase 2 (CDS2); EC 2.7.7.41
5. CDP-DG(a-13:0/i-14:0) + Glycerol 3-phosphate => Cytidine monophosphate + PGP(a-13:0/i-14:0); enzyme: CDP-diacylglycerol--glycerol-3-phosphate 3-phosphatidyltransferase, mitochondrial (PGS1); EC 2.7.8.5
6. Water + PGP(a-13:0/i-14:0) => PG(a-13:0/i-14:0) + Phosphate; enzyme: Phosphatidylglycerophosphatase and protein-tyrosine phosphatase 1 (PTPMT1)
7. CDP-DG(i-13:0/i-19:0) + PG(a-13:0/i-14:0) => Cytidine monophosphate + CL(a-13:0/i-14:0/i-13:0/i-19:0); enzyme: Cardiolipin synthase (CRLS1)

Linked pathways:
Glycolysis via Dihydroxyacetone phosphate

Proteins:
Phosphatidate cytidylyltransferase 2 (CDS2, O95674); Cardiolipin synthase (CRLS1, Q9UJA2); CDP-diacylglycerol--glycerol-3-phosphate 3-phosphatidyltransferase, mitochondrial (PGS1, Q32NB8); Glycerol-3-phosphate acyltransferase 1, mitochondrial (GPAM, Q9HCL2); Glycerol-3-phosphate dehydrogenase [NAD(+)], cytoplasmic (GPD1, P21695); Phosphatidylglycerophosphatase and protein-tyrosine phosphatase 1 (PTPMT1, Q8WUK0); 1-acyl-sn-glycerol-3-phosphate acyltransferase epsilon (AGPAT5, Q9NUQ2)

Metabolites:
Anteisotridecanoyl-CoA; CDP-DG(a-13:0/i-14:0); CDP-DG(i-13:0/i-19:0); CL(a-13:0/i-14:0/i-13:0/i-19:0); Coenzyme A; Cytidine monophosphate; Cytidine triphosphate; Dihydroxyacetone phosphate; Glycerol 3-phosphate; Hydrogen Ion; Isotetradecanoyl-CoA; LPA(a-13:0/0:0); NAD; NADH; PA(a-13:0/i-14:0); PG(a-13:0/i-14:0); PGP(a-13:0/i-14:0); Phosphate; Pyrophosphate; Water

References:
PMID 16678169, PMID 21173190, PMID 22409430, PMID 18238778, PMID 16460752, PMID 24549054, PMID 7772607, PMID 14702039, PMID 17974005